AGORA2 Escherichia coli TW10509: NAD metabolism
Organism: Escherichia coli TW10509
18 reactions and 20 genes.

- L-aspartate + H2O + O2 -> Hydrogen peroxide + Ammonium + Oxaloacetate in the cytosol. L-aspartate oxidase (EC 1.4.3.16), encoded by ERFG_RS20750.
- L-aspartate + Fumarate -> H+ + Iminoaspartate + Succinate in the cytosol. L-aspartate oxidase (EC 1.4.3.16), no gene assigned.
- Dihydroxyacetone phosphate + Iminoaspartate -> 2 H2O + phosphate + quinolinate(2-) in the cytosol. quinolinate synthase (EC 4.1.99.-), encoded by 656449.3.2852.peg.
- 2 H+ + 5-Phospho-alpha-D-ribose 1-diphosphate + quinolinate(2-) -> CO2 + Nicotinate D-ribonucleotide + Diphosphate in the cytosol. Nicotinate-Nucleotide Diphosphorylase (Carboxylating) (EC 2.4.2.19), encoded by 656449.3.3533.peg.
- ATP + H+ + Nicotinate D-ribonucleotide -> Deamino-NAD+ + Diphosphate in the cytosol. Nicotinate-Nucleotide Adenylyltransferase (EC 2.7.7.1, 2.7.7.18), encoded by 656449.3.2962.peg.
- ATP + Deamino-NAD+ + Ammonium -> AMP + H+ + NAD+ + Diphosphate in the cytosol. NAD synthase (nh3) (EC 6.3.1.5, 6.3.5.1), encoded by 656449.3.1697.peg.
- 5,6-Dimethylbenzimidazole + Nicotinate D-ribonucleotide -> N1-(5-Phospho-alpha-D-ribosyl)-5,6-dimethylbenzimidazole + H+ + Nicotinate in the cytosol. Nicotinate-nucleotide dimethylbenzimidazole phosphoribosyltransferase (EC 2.4.2.21), encoded by ERFG_RS17855.
- H+ + Nicotinate + 5-Phospho-alpha-D-ribose 1-diphosphate -> Nicotinate D-ribonucleotide + Diphosphate in the cytosol. NAPRTase (EC 2.4.2.11), encoded by ERFG_RS12425.
- H2O + Nicotinate D-ribonucleotide -> Nicotinate D-ribonucleoside + phosphate in the cytosol. Nicotinate D-Ribonucleotide Phosphohydrolase (EC 3.1.3.-, 3.1.3.5), encoded by ERFG_RS10020 or ERFG_RS00870 or ERFG_RS00860.
- H+ + Nicotinate + alpha-D-Ribose 1-phosphate <-> Nicotinate D-ribonucleoside + phosphate in the cytosol. nucleotide phosphatase (EC 2.4.2.1), encoded by ERFG_RS07470.
- L-aspartate + O2 -> Hydrogen peroxide + H+ + Iminoaspartate in the cytosol. L-aspartate oxidase (EC 1.4.3.16), encoded by 656449.3.811.peg.
- ATP + NAD+ -> ADP + H+ + NADP+ in the cytosol. NAD Kinase (EC 2.7.1.23), encoded by ERFG_RS21135.
- dTTP + NAD+ -> dTDP + H+ + NADP+ in the cytosol. NAD kinase (dTTP) (EC 2.7.1.23), encoded by ERFG_RS21135.
- ATP + H+ + NMN -> NAD+ + Diphosphate in the cytosol. nicotinamide-nucleotide adenylyltransferase (EC 2.7.7.1, 2.7.7.18), encoded by ERFG_RS07500 or ERFG_RS05855.
- ADP + H+ + NMN -> ATP + N-Ribosylnicotinamide in the cytosol. NMN phosphatase (EC 3.1.3.2), encoded by ERFG_RS07500 or ERFG_RS05855.
- phosphate + N-Ribosylnicotinamide <-> H+ + Nicotinamide + alpha-D-Ribose 1-phosphate in the cytosol. Purine-Nucleoside Phosphorylase (EC 2.4.2.-, 2.4.2.1), encoded by ERFG_RS07470.
- H2O + Nicotinamide -> Nicotinate + Ammonium in the cytosol. nicotinamidase (EC 3.5.1.19), encoded by ERFG_RS16735 or ERFG_RS17785.
- NAD+ + NADPH <-> NADH + NADP+ in the cytosol. NAD(P) transhydrogenase (B-specific) (EC 1.6.1.1), encoded by ERFG_RS00720 or ERFG_RS15725 or ERFG_RS15720.